Path2Models BMID000000141869: genome-scale metabolic model of Desulfurococcus mucosus (strain ATCC 35584 / DSM 2162 / JCM 9187 / O7/1)
Generated automatically from KEGG and MetaCyc with the SuBliMinaL Toolbox for the Path2Models project (PMID 24180668). The file also holds 756 placeholder transport steps without genes, one for each metabolite, which are not listed.

The model has 625 reactions, 1453 metabolites and 521 genes. Metabolites by compartment: intracellular 710, extracellular 710, biomass 33.
The model assigns no subsystems; reactions are grouped by the KEGG pathway of their KEGG reaction, so a group may be only a fragment of its pathway. Arrows are two-way because the pipeline did not curate directions.

Subsystems (reactions, genes):
- Reactions with no subsystem: 181, 155
- Pyrimidine metabolism: 47, 56
- Purine metabolism: 42, 61
- Glycolysis / Gluconeogenesis: 39, 56
- Arginine and proline metabolism: 32, 26
- Methane metabolism: 24, 49
- Pentose phosphate pathway: 23, 28
- Aminoacyl-tRNA biosynthesis: 23, 45
- Citrate cycle (TCA cycle): 21, 24
- Pyruvate metabolism: 20, 32
- Alanine, aspartate and glutamate metabolism: 20, 20
- Glycine, serine and threonine metabolism: 17, 24
- Carbon fixation pathways in prokaryotes: 17, 35
- Cysteine and methionine metabolism: 16, 20
- One carbon pool by folate: 15, 6
- Carbon fixation in photosynthetic organisms: 14, 18
- Phenylalanine, tyrosine and tryptophan biosynthesis: 14, 4
- Amino sugar and nucleotide sugar metabolism: 13, 14
- Terpenoid backbone biosynthesis: 12, 13
- Fructose and mannose metabolism: 11, 13
- Glyoxylate and dicarboxylate metabolism: 11, 13
- Pantothenate and CoA biosynthesis: 11, 11
- Riboflavin metabolism: 11, 8
- Starch and sucrose metabolism: 8, 10
- Valine, leucine and isoleucine degradation: 8, 18
- Butanoate metabolism: 8, 21
- Fatty acid biosynthesis: 8, 1
- Nitrogen metabolism: 8, 9
- Streptomycin biosynthesis: 8, 13
- Thiamine metabolism: 8, 8
- Nicotinate and nicotinamide metabolism: 8, 12
- Propanoate metabolism: 7, 18
- Glutathione metabolism: 7, 5
- Folate biosynthesis: 7, 7
- Tyrosine metabolism: 6, 3
- Selenocompound metabolism: 6, 4
- Inositol phosphate metabolism: 5, 5
- Ubiquinone and other terpenoid-quinone biosynthesis: 5, 4
- beta-Alanine metabolism: 5, 8
- Biotin metabolism: 5, 3
- Glycerophospholipid metabolism: 5, 4
- Galactose metabolism: 4, 6
- Cyanoamino acid metabolism: 4, 5
- Sulfur metabolism: 4, 7
- Isoquinoline alkaloid biosynthesis: 4, 2
- Phenylalanine metabolism: 4, 1
- Polyketide sugar unit biosynthesis: 4, 8
- Fatty acid degradation: 3, 3
- D-Glutamine and D-glutamate metabolism: 3, 7
- N-Glycan biosynthesis: 3, 4
- Biosynthesis of unsaturated fatty acids: 2, 1
- Synthesis and degradation of ketone bodies: 2, 2
- Lysine degradation: 2, 3
- Tryptophan metabolism: 2, 2
- Lysine biosynthesis: 2, 4
- Tropane, piperidine and pyridine alkaloid biosynthesis: 2, 1
- Butirosin and neomycin biosynthesis: 2, 2
- Chloroalkane and chloroalkene degradation: 2, 1
- Naphthalene degradation: 2, 1
- Vitamin B6 metabolism: 2, 4
- Lipoic acid metabolism: 2, 1
- Porphyrin and chlorophyll metabolism: 2, 3
- Arachidonic acid metabolism: 2, 3
- Retinol metabolism: 2, 1
- Fatty acid elongation: 1, 1
- Benzoate degradation: 1, 1
- Taurine and hypotaurine metabolism: 1, 4
- Betalain biosynthesis: 1, 1
- Novobiocin biosynthesis: 1, 1
- Biosynthesis of vancomycin group antibiotics: 1, 2
- Nitrotoluene degradation: 1, 14
- Various types of N-glycan biosynthesis: 1, 1
- Aminobenzoate degradation: 1, 1
- Glycerolipid metabolism: 1, 0
- Benzoxazinoid biosynthesis: 1, 1

Biomass reaction BIOMASS_REACTION: glycine + L-tyrosine zwitterion + L-aspartate(1-) + L-lysinium(1+) + L-threonine zwitterion + L-isoleucine zwitterion + L-leucine zwitterion + L-valine zwitterion + L-argininium(1+) + L-asparagine zwitterion + glutamate(1-) + L-glutamine zwitterion + L-proline + L-histidine zwitterion + L-alanine zwitterion + L-serine + L-cysteine zwitterion + L-methionine zwitterion + L-phenylalanine + L-tryptophan zwitterion + AMP + GMP(3-) + CMP + UMP(2-) + dAMP + dGMP(2-) + dCMP(2-) + dTMP + glycogen + ATP => ADP + phosphate + biomass